Vancomycin resistance - Mycobacterium tuberculosis KZN 4207
KEGG pathway mtk01502
Organism: Mycobacterium tuberculosis KZN 4207 (Prokaryotes > Bacteria > Actinomycetota > Mycobacterium)
The steps and any description are KEGG's general ones. This genome's genes are matched to them by orthology.
Class: Human Diseases > Drug resistance: antimicrobial

Genes
  TBSG_03172: lipoprotein lpqR [K08641; EC 3.4.13.22]
  TBSG_00995: D-alanine-D-alanine ligase ddlA [K01921; EC 6.3.2.4]
  TBSG_03496: alanine racemase alr [K01775; EC 5.1.1.1]
  TBSG_01835: UDP-N-acetylmuramoylalanyl-D-glutamyl-2,6-diaminopimelate-D-alanyl-D-alanyl ligase MurF [K01929; EC 6.3.2.10]
  TBSG_01836: phospho-N-acetylmuramoyl-pentappeptidetransferase MurX [K01000; EC 2.7.8.13]
  TBSG_01839: UDP-N-acetylglucosamine-N-acetylmuramyl-(pentapeptide)pyrophosphoryl-undecaprenol-N-acetylglucosamine transferase MurG [K02563; EC 2.4.1.227]
